A KEGG organism pathway
Organism: Helicobacter pylori ELS37 (Prokaryotes > Bacteria > Campylobacterota > Helicobacter)
Derived from the reference map by orthology, which does not show that the pathway is active here.

Reaction sequence 1:
(1) Chorismate => 3-[(1-Carboxyvinyl)oxy]benzoate. Chorismate <=> 3-[(1-Carboxyvinyl)oxy]benzoate + H2O (R10666, EC 4.2.1.151). Catalysed by chorismate dehydratase: HPELS_02620.
(2) 3-[(1-Carboxyvinyl)oxy]benzoate => 6-Amino-6-deoxyfutalosine. S-Adenosyl-L-methionine + 3-[(1-Carboxyvinyl)oxy]benzoate + H2O <=> 6-Amino-6-deoxyfutalosine + L-Methionine + HCO3- (R10667, EC 2.5.1.120). Catalysed by aminodeoxyfutalosine synthase: HPELS_03265.
(3) 6-Amino-6-deoxyfutalosine => Dehypoxanthine futalosine. 6-Amino-6-deoxyfutalosine + H2O <=> Dehypoxanthine futalosine + Adenine (R10668, EC 3.2.2.30). Catalysed by adenosylhomocysteine/aminodeoxyfutalosine nucleosidase: HPELS_00460.
(4) Dehypoxanthine futalosine => Cyclic dehypoxanthine futalosine. Dehypoxanthine futalosine + S-Adenosyl-L-methionine <=> Cyclic dehypoxanthine futalosine + 5'-Deoxyadenosine + L-Methionine (R08588, EC 1.21.98.1). Catalysed by cyclic dehypoxanthinyl futalosine synthase: HPELS_03255.
(5) Cyclic dehypoxanthine futalosine => 1,4-Dihydroxy-6-naphthoate. Cyclic dehypoxanthine futalosine <=> 1,4-Dihydroxy-6-naphthoate + Glycerone (R08589, EC 4.1.99.29). Catalysed by 5,8-dihydroxy-2-naphthoate synthase: HPELS_00775.

Further reactions:
* 4-Hydroxybenzoate + all-trans-Polyprenyl diphosphate => 4-Hydroxy-3-polyprenylbenzoate. all-trans-Polyprenyl diphosphate + 4-Hydroxybenzoate <=> 4-Hydroxy-3-polyprenylbenzoate + Diphosphate (R05000, EC 2.5.1.39). Catalysed by 4-hydroxybenzoate polyprenyltransferase: ubiA (HPELS_07055).
* 2-Methoxy-6-all-trans-polyprenyl-1,4-benzoquinol => 5-Methoxy-2-methyl-3-(all-trans-polyprenyl)benzene-1,4-diol. S-Adenosyl-L-methionine + 2-Methoxy-6-all-trans-polyprenyl-1,4-benzoquinol <=> S-Adenosyl-L-homocysteine + 5-Methoxy-2-methyl-3-(all-trans-polyprenyl)benzene-1,4-diol (R09737, EC 2.1.1.201). Catalysed by demethylmenaquinone methyltransferase / 2-methoxy-6-polyprenyl-1,4-benzoquinol methylase: ubiE (HPELS_07645).
* Demethylmenaquinol => Menaquinol. Demethylmenaquinol + S-Adenosyl-L-methionine <=> Menaquinol + S-Adenosyl-L-homocysteine (R09736, EC 2.1.1.163). Catalysed by demethylmenaquinone methyltransferase / 2-methoxy-6-polyprenyl-1,4-benzoquinol methylase: ubiE.
* 4-Hydroxy-3-polyprenylbenzoate => 2-Polyprenylphenol. 2-Polyprenylphenol + CO2 <=> 4-Hydroxy-3-polyprenylbenzoate (R04985, EC 4.1.1.98). Catalysed by 4-hydroxy-3-polyprenylbenzoate decarboxylase: HPELS_01405; flavin prenyltransferase: HPELS_07605.
* 6-Amino-6-deoxyfutalosine => Futalosine. 6-Amino-6-deoxyfutalosine + H2O <=> Futalosine + Ammonia (R10695, EC 3.5.4.40). Catalysed by aminodeoxyfutalosine deaminase: HPELS_05410.
* 2-Polyprenyl-6-methoxy-1,4-benzoquinone + S-Adenosyl-L-methionine <=> 2-Polyprenyl-3-methyl-6-methoxy-1,4-benzoquinone + S-Adenosyl-L-homocysteine (R08774). Catalysed by demethylmenaquinone methyltransferase / 2-methoxy-6-polyprenyl-1,4-benzoquinol methylase: ubiE.

This pathway is Ubiquinone and other terpenoid-quinone biosynthesis - Helicobacter pylori ELS37.
KEGG pathway hpe00130
Class: Metabolism > Metabolism of cofactors and vitamins

Ubiquinone (UQ), also called coenzyme Q, and plastoquinone (PQ) are electron carriers in oxidative phosphorylation and photosynthesis, respectively. The quinoid nucleus of ubiquinone is derived from the shikimate pathway; 4-hydroxybenzoate is directly formed from chorismate in bacteria, while it can be formed from either chorismate or tyrosine in yeast. The following biosynthesis of terpenoid moiety involves reactions of prenylation, decarboxylation, and three hydroxylations alternating with three methylations. The order of these reactions are somewhat different between bacteria and yeast. Phylloquinone (vitamin K1), menaquinone (vitamin K2), and tocopherol (vitamin E) are fat-soluble vitamins. Phylloquinone is a compound present in all photosynthetic plants serving as a cofactor for photosystem I-mediated electron transport. Menaquinone is an obligatory component of the electron-transfer pathway in bacteria.

Modules complete in this genome:
* Menaquinone biosynthesis, modified futalosine pathway (M00931)
